De Novo Triacylglycerol Biosynthesis TG(i-21:0/a-17:0/i-24:0) (SMP0041171, PW042075)

Organism: Homo sapiens
Category: Metabolite Pathway / Metabolic

Summary:
A triglyceride (TG, triacylglycerol, TAG, or triacylglyceride) is an ester derived from glycerol and three fatty acids. Triglycerides are the main constituents of body fat in humans and other animals, as well as vegetable fat. They are also present in the blood to enable the bidirectional transference of adipose fat and blood glucose from the liver, and are a major component of human skin oils. (Wikipedia) De novo biosynthesis of triglycerides is also known as the phosphatidic acid pathway, and it is mainly associated with the liver and adipose tissue. All membrane-localized enzymes are coloured dark green in the image. First, dihydroxyacetone phosphate (or glycerone phosphate) from glycolysis is used by the cytosolic enzyme glycerol-3-phosphate dehydrogenase [NAD(+)] to synthesize sn-glycerol 3-phosphate. Second, the mitochondrial outer membrane enzyme glycerol-3-phosphate acyltransferase esterifies an acyl-group to the sn-1 position of sn-glycerol 3-phosphate to form 1-acyl-sn-glycerol 3-phosphate (lysophosphatidic acid or LPA). The next three steps are localized to the endoplasmic reticulum membrane. The enzyme 1-acyl-sn-glycerol-3-phosphate acyltransferase converts LPA into phosphatidic acid (1,2-diacyl-sn-glycerol 3-phosphate) by esterifying an acyl-group to the sn-2 position of the glycerol backbone. Next, magnesium-dependent phosphatidate phosphatase catalyzes the conversion of phosphatidic acid into diacylglycerol. Last, the enzyme diacylglycerol O-acyltransferase synthesizes triacylglycerol from diacylglycerol and a fatty acyl-CoA.

Reactions:
1. NADH + Dihydroxyacetone phosphate + Hydrogen Ion => NAD + Glycerol 3-phosphate; enzyme: Glycerol-3-phosphate dehydrogenase [NAD(+)], cytoplasmic (GPD1)
2. Isoheneicosanoyl-CoA + Glycerol 3-phosphate => Coenzyme A + LPA(i-21:0/0:0); enzyme: Glycerol-3-phosphate acyltransferase 1, mitochondrial (GPAM)
3. Anteisoheptadecanoyl-CoA + LPA(i-21:0/0:0) => Coenzyme A + PA(i-21:0/a-17:0); enzyme: 1-acyl-sn-glycerol-3-phosphate acyltransferase alpha (AGPAT1)
4. Water + PA(i-21:0/a-17:0) => DG(i-21:0/a-17:0/0:0) + Phosphate; enzyme: Phosphatidate phosphatase LPIN1 (LPIN1)
5. Isotetracosanoyl-CoA + DG(i-21:0/a-17:0/0:0) => Coenzyme A + TG(i-21:0/a-17:0/i-24:0); enzyme: Diacylglycerol O-acyltransferase 1 (DGAT1)

Linked pathways:
Glycolysis via Dihydroxyacetone phosphate

Proteins:
Glycerol-3-phosphate acyltransferase 1, mitochondrial (GPAM, Q9HCL2); Glycerol-3-phosphate dehydrogenase [NAD(+)], cytoplasmic (GPD1, P21695); 1-acyl-sn-glycerol-3-phosphate acyltransferase alpha (AGPAT1, Q99943); Diacylglycerol O-acyltransferase 1 (DGAT1, O75907); Phosphatidate phosphatase LPIN1 (LPIN1, Q14693)

Metabolites:
Anteisoheptadecanoyl-CoA; Coenzyme A; DG(i-21:0/a-17:0/0:0); Dihydroxyacetone phosphate; Glycerol 3-phosphate; Hydrogen Ion; Isoheneicosanoyl-CoA; Isotetracosanoyl-CoA; LPA(i-21:0/0:0); NAD; NADH; PA(i-21:0/a-17:0); Phosphate; TG(i-21:0/a-17:0/i-24:0); Water

References:
PMID 18238778, PMID 21873652, PMID 16214399, PMID 8944226, PMID 24549054, PMID 7772607, PMID 14702039, PMID 17974005